One subsystem of Model Exported from COBRA Toolbox (emilpaulitz/PCM), a genome-scale metabolic model of an organism or community that the file does not name: 3 reactions and 2 genes.

reaction | equation | compartment | EC | gene rule | PMID
glutathione:hydrogen-peroxide oxidoreductase | Hydrogen peroxide + 2 Glutathione -> 2 H2O, water + Glutathione disulfide | chloroplast | - | ATAre_6_4G38820 | -
superoxide:superoxide oxidoreductase | 2 H+, proton + 2 Superoxide -> O2, oxygen + Hydrogen peroxide | chloroplast | 1.15.1.1 | ATAre_6_2G27260 | -
superoxide:superoxide oxidoreductase (reversible) | O2, oxygen + Hydrogen peroxide -> 2 H+, proton + 2 Superoxide | chloroplast | 1.15.1.1 | ATAre_6_2G27260 | -

Genes: ATAre_6_4G38820, ATAre_6_2G27260

Subsystem: MetaCyc:reactive oxygen species degradation